Respiration in Moraxella catarrhalis 7169
Subsystem of AGORA2 Moraxella catarrhalis 7169, a genome-scale metabolic model of Moraxella catarrhalis 7169, version 2.01. It holds 14 reactions and 10 genes.
Reactions are grouped by the subsystem they have in other AGORA2 strains.

- ADP [cytoplasm] + 4 H+ [periplasm] + phosphate [cytoplasm] → ATP [cytoplasm] + H2O [cytoplasm] + 3 H+ [cytoplasm]. ATP synthase (four protons for one ATP), periplasmatic, no gene assigned.
- 2 Ferrocytochrome C + 2 H+ + 0.5 O2 → 2 Ferricytochrome c + H2O in the cytoplasm. cytochrome-c oxidase (2 protons) (EC 1.9.3.1), encoded by E9G_RS07685 or E9G_RS07690 or E9G_RS07695 or E9G_RS07700. MetaNetX MNXR68605.
- 4 H+ [cytoplasm] + Menaquinol 8 [cytoplasm] + 0.5 O2 [cytoplasm] → H2O [cytoplasm] + 4 H+ [periplasm] + Menaquinone 8 [cytoplasm]. Cytochrome oxidase, proton pump (Menaquinol), periplasmatic, no gene assigned.
- 2 H+ [cytoplasm] + Menaquinol 8 [cytoplasm] + 0.5 O2 [cytoplasm] → H2O [cytoplasm] + 2 H+ [periplasm] + Menaquinone 8 [cytoplasm]. cytochrome oxidase bd (menaquinol-8: 2 protons), periplasmatic, no gene assigned.
- 2 H+ [cytoplasm] + 0.5 O2 [cytoplasm] + Ubiquinol-8 [cytoplasm] → H2O [cytoplasm] + 2 H+ [periplasm] + Ubiquinone-8 [cytoplasm]. cytochrome oxidase bd (ubiquinol-8: 2 protons), periplasmatic, no gene assigned.
- H+ + NADH + Riboflavin → NAD+ + Reduced riboflavin in the cytoplasm. flavin reductase (NAD) (EC 1.5.1.36, 1.5.1.41), encoded by E9G_RS06220. MetaNetX MNXR82867.
- Reduced ferredoxin + NADP+ ⇌ Oxidized ferredoxin + H+ + NADPH in the cytoplasm. ferredoxin oxidoreductase (EC 1.18.1.2), encoded by E9G_RS03590 or DQN50_RS02235 [WP_003659117.1] or E9G_RS04640 or WP_003659474.1. MetaNetX MNXR2293.
- Hydrogen [cytoplasm] + 2 H+ [cytoplasm] + Ubiquinone-8 [cytoplasm] → 2 H+ [periplasm] + Ubiquinol-8 [cytoplasm]. hydrogenase (ubiquinone-8: 2 protons), periplasmatic, no gene assigned.
- 4.5 H+ [cytoplasm] + NADH [cytoplasm] + Ubiquinone-8 [cytoplasm] → 3.5 H+ [periplasm] + NAD+ [cytoplasm] + Ubiquinol-8 [cytoplasm]. NADH dehydrogenase (ubiquinone-8 & 3.5 protons), periplasmatic, no gene assigned.
- 2 H+ [periplasm] + Menaquinol 8 [cytoplasm] + 2 Nitrite [periplasm] → 2 H2O [periplasm] + Menaquinone 8 [cytoplasm] + 2 Nitric oxide [periplasm]. NO-forming nitrite reductase, copper containing (Menaquinol), periplasmatic, no gene assigned.
- 2 H+ [periplasm] + 2 Nitrite [periplasm] + Ubiquinol-8 [cytoplasm] → 2 H2O [periplasm] + 2 Nitric oxide [periplasm] + Ubiquinone-8 [cytoplasm]. NO-forming nitrite reductase, copper containing (Ubiquinol), periplasmatic, no gene assigned.
- 2 H+ [cytoplasm] + Nitrate [cytoplasm] + Ubiquinol-8 [cytoplasm] → H2O [cytoplasm] + 2 H+ [periplasm] + Nitrite [cytoplasm] + Ubiquinone-8 [cytoplasm]. Nitrate reductase (Ubiquinol-8), periplasmatic, no gene assigned.
- 2 H+ [cytoplasm] + Menaquinol 8 [cytoplasm] + Nitrate [cytoplasm] → H2O [cytoplasm] + 2 H+ [periplasm] + Menaquinone 8 [cytoplasm] + Nitrite [cytoplasm]. Nitrate reductase (Menaquinol-8), periplasmatic, no gene assigned.
- Glycerol 3-phosphate + Chinone ⇌ Dihydroxyacetone phosphate + Hydroquinone in the cytoplasm. sn-glycerol 3-phosphate:quinone oxidoreductase, encoded by DQN50_RS04070 [WP_003659674.1].

Genes: E9G_RS07685, E9G_RS07690, E9G_RS07695, E9G_RS07700, E9G_RS06220, E9G_RS03590, DQN50_RS02235, E9G_RS04640, WP_003659474.1, DQN50_RS04070